filtered-Reactions.tbl (DriesClose/Validation-PaRMMoSaHN): polyhydroxybutanoate biosynthesis
Organism: an organism or community that the file does not name
9 reactions and 2 genes.

1. (3R)-3-Hydroxyacyl-CoA:NADP+ oxidoreductase (rxn06038_c0), EC 1.1.1.36
   NADP + (R)-3-Hydroxyacyl-CoA <=> H+ + NADPH + 3-Oxoacyl-CoA  (cytosol)
   Genes: BPNJPA_01110 or BPNJPA_11620

2. 3_Hydroxybutyryl_CoA_reductase (rxn11381_c0), EC 1.1.1.36
   NAD + M_3_Hydroxybutyryl_CoA <=> 2 H+ + NADH + Acetoacetyl-CoA  (cytosol)
   Genes: BPNJPA_01110 or BPNJPA_11620

3. (R)-3-Hydroxybutanoyl-CoA:NADP+ oxidoreductase (rxn01453_c0), EC 1.1.1.36
   H+ + NADPH + Acetoacetyl-CoA => NADP + (R)-3-Hydroxybutanoyl-CoA  (cytosol)
   Genes: BPNJPA_01110 or BPNJPA_11620

4. (S)-3-Hydroxybutanoyl-CoA:NADP+ oxidoreductase (rxn03861_c0), EC 1.1.1.36
   2 H+ + NADPH + Acetoacetyl-CoA => NADP + 3-Hydroxybutanoyl-CoA  (cytosol)
   Genes: BPNJPA_01110 or BPNJPA_11620

5. (3R)-3-Hydroxyacyl-CoA:NADP+ oxidoreductase (rxn12767_c0), EC 1.1.1.36
   H+ + NADPH + 3-Oxodecanoyl-CoA <=> NADP + (R)-Hydroxydecanoyl-CoA  (cytosol)
   Genes: BPNJPA_01110 or BPNJPA_11620

6. (R)-Hydroxyacyl-CoA:NADP oxidoreductase (rxn12768_c0), EC 1.1.1.36
   H+ + NADPH + 3-Oxododecanoyl-CoA <=> NADP + (R)-3-Hydroxydodecanoyl-CoA  (cytosol)
   Genes: BPNJPA_01110 or BPNJPA_11620

7. (3R)-3-Hydroxyacyl-CoA:NADP+ oxidoreductase (rxn12769_c0), EC 1.1.1.36
   H+ + NADPH + 3-Oxotetradecanoyl-CoA <=> NADP + (R)-3-hydroxytetradecanoyl-coa  (cytosol)
   Genes: BPNJPA_01110 or BPNJPA_11620

8. (3R)-3-Hydroxyacyl-CoA:NADP+ oxidoreductase (rxn12770_c0), EC 1.1.1.36
   H+ + NADPH + 3-Oxohexanoyl-CoA <=> NADP + (R)-Hydroxyhexanoyl-CoA  (cytosol)
   Genes: BPNJPA_01110 or BPNJPA_11620

9. (3R)-3-Hydroxyacyl-CoA:NADP+ oxidoreductase (rxn12771_c0), EC 1.1.1.36
   H+ + NADPH + 3-Oxooctanoyl-CoA <=> NADP + (R)-Hydroxyoctanoyl-CoA  (cytosol)
   Genes: BPNJPA_01110 or BPNJPA_11620